38323.36 (emmamglass/Bacterial_Pathogens_GENRE_Database): Inositol phosphate metabolism
Organism: Bartonella henselae
4 reactions and 4 genes.
The model file names no subsystems; reactions are grouped by the subsystem or pathway that their identifiers have in BiGG, VMH, KEGG or MetaCyc, so a group may be only a fragment of its pathway.
Identifiers like gka:GK1897 are KEGG genes, often of other species, which seem to stand in for this genome's matching genes.

1. Scyllo-Inositol:Nad+ Oxidoreductase, EC 1.1.1.-, 1.1.1.370
   scyllo-Inositol + NAD <-> 2-Inosose + NADH + H+  (cytosol)
   Genes: gka:GK1897

2. 1D-myo-Inositol 1-phosphate phosphohydrolase, EC 3.1.3.25
   Inositol 1-phosphate + H2O -> L-Inositol + Phosphate  (cytosol)
   Genes: hne:HNE_1365 or bhe:BH02640 or bhe:BH15030

3. CDPdiacylglycerol:myo-inositol 3-phosphatidyltransferase, EC 2.7.8.11
   L-Inositol + CDP-diacylglycerol <-> 1-Phosphatidyl-myo-inositol + CMP + H+  (cytosol)

4. 1D-myo-Inositol 4-phosphate phosphohydrolase, EC 3.1.3.25
   Inositol 4-phosphate + H2O -> Phosphate + L-Inositol  (cytosol)
   Genes: hne:HNE_1365 or bhe:BH02640 or bhe:BH15030